Alanine and Aspartate Metabolism in Propionibacterium humerusii P08
Subsystem of EMBL GEMs Propionibacterium humerusii P08, a genome-scale metabolic model of Propionibacterium humerusii P08. It holds 6 reactions and 7 genes.
The model file names no subsystems; reactions are grouped by the subsystem or pathway that their identifiers have in BiGG, VMH, KEGG or MetaCyc, so a group may be only a fragment of its pathway.

1. Alanine racemase (ALAR), EC 5.1.1.1
   L-Alanine <-> D-Alanine  (cytosol)
   Genes: alr

2. L-asparaginase (ASNN), EC 3.5.1.38
   L-Asparagine + H2O -> L-Aspartate + Ammonium  (cytosol)
   Genes: K6J76_RS10860 or K6J76_RS01950

3. L-aspartate oxidase (ASPO1), EC 1.4.3.2
   L-Aspartate + H2O + O2 -> Hydrogen peroxide + Ammonium + Oxaloacetate  (cytosol)
   Genes: nadB

4. Aspartate transaminase (ASPTA), EC 2.6.1.1
   2-Oxoglutarate + L-Aspartate <-> L-Glutamate + Oxaloacetate  (cytosol)
   Genes: dapC or pdxR

5. L-aspartase (ASPT), EC 4.3.1.1
   L-Aspartate -> Fumarate + Ammonium  (cytosol)
   Genes: WP_002529287.1

6. L-asparaginase (ASNNpp), EC 3.5.1.38
   L-Asparagine + H2O -> L-Aspartate + Ammonium  (periplasm)
   Genes: K6J76_RS01950

Genes: alr, K6J76_RS10860, K6J76_RS01950, nadB, WP_002529287.1, dapC, pdxR